One subsystem of AGORA2 Helicobacter pylori NAK7, a genome-scale metabolic model of Helicobacter pylori NAK7, version 2.01: 5 reactions and 8 genes.
Reactions are grouped by the subsystem they have in other AGORA2 strains.

- L-arginine + Water → Ornithine + Urea in the cytoplasm. Arginase (EC 3.5.3.1), encoded by WP_024112843.1 or H047_RS0107615.
- L-arginine + Glycine ⇌ guanidinoacetic acid + Ornithine in the cytoplasm. Glycine Amidinotransferase, Cytosolic (EC 2.1.4.1), encoded by WP_024111974.1 or H047_RS0101810.
- proton + Ornithine → Carbon dioxide + Putrescine in the cytoplasm. Ornithine Decarboxylase (EC 4.1.1.17), encoded by H047_RS0102810 or WP_024112128.1.
- S-Adenosylmethioninamine + Putrescine → 5-Methylthioadenosine + proton + Spermidine in the cytoplasm. Spermidine Synthase (EC 2.5.1.16), encoded by H047_RS0104155 or WP_024112337.1.
- L-Glutamate 5-semialdehyde → 1-Pyrroline-5-carboxylate + Water + proton in the cytoplasm. L-Glutamate 5-Semialdehyde Dehydratase (Spontaneous), no gene assigned.

Genes: WP_024112843.1, H047_RS0107615, WP_024111974.1, H047_RS0101810, H047_RS0102810, WP_024112128.1, H047_RS0104155, WP_024112337.1

Subsystem: Urea cycle